Microcystis_aeruginosa_NIES-843_net_KBase_model (jackmeersman/ComputationalBiologyResearch): genome-scale metabolic model of Microcystis aeruginosa
File Microcystis_aeruginosa_NIES-843.xml in the GitHub repository jackmeersman/ComputationalBiologyResearch.

The model has 1230 reactions, 1361 metabolites and 767 genes. Metabolites by compartment: cytosol_0 1219, extracellular_0 142.
The model file names no subsystems; reactions are grouped by the subsystem or pathway that their identifiers have in BiGG, VMH, KEGG or MetaCyc, so a group may be only a fragment of its pathway.

Subsystems (reactions, genes):
- Reactions with no subsystem: 341, 306
- Transport: 82, 83
- Exchange and demand reactions: 73, 0
- Porphyrin and chlorophyll metabolism: 46, 44
- Purine metabolism: 39, 45
- Pyrimidine metabolism: 34, 37
- Arginine and proline metabolism: 26, 25
- Fatty acid biosynthesis: 26, 30
- Glycolysis / Gluconeogenesis: 23, 36
- Cysteine and methionine metabolism: 21, 28
- Glycine, serine and threonine metabolism: 20, 28
- Phenylalanine, tyrosine and tryptophan biosynthesis: 18, 18
- Folate biosynthesis: 16, 22
- Lipopolysaccharide biosynthesis: 16, 8
- Alanine, aspartate and glutamate metabolism: 15, 25
- Ubiquinone and other terpenoid-quinone biosynthesis: 15, 15
- Histidine metabolism: 14, 16
- Terpenoid backbone biosynthesis: 14, 11
- Amino sugar and nucleotide sugar metabolism: 13, 22
- Nicotinate and nicotinamide metabolism: 12, 15
- Vitamin B6 metabolism: 11, 8
- Pantothenate and CoA biosynthesis: 11, 9
- Glyoxylate and dicarboxylate metabolism: 11, 11
- Pentose phosphate pathway: 11, 16
- One carbon pool by folate: 10, 5
- Valine, leucine and isoleucine biosynthesis: 10, 6
- Citrate cycle (TCA cycle): 9, 10
- Propanoate metabolism: 9, 6
- Starch and sucrose metabolism: 8, 7
- Riboflavin metabolism: 8, 7
- Phenylalanine metabolism: 8, 6
- Peptidoglycan biosynthesis: 7, 5
- Lysine biosynthesis: 7, 5
- Tyrosine metabolism: 7, 7
- Fatty acid elongation: 7, 2
- Pyruvate metabolism: 7, 9
- Naphthalene degradation: 7, 3
- Glutathione metabolism: 6, 14
- Pentose and glucuronate interconversions: 6, 6
- Thiamine metabolism: 6, 5
- Anthocyanin biosynthesis: 6, 1
- Carbon fixation in photosynthetic organisms: 6, 10
- Fructose and mannose metabolism: 5, 14
- Streptomycin biosynthesis: 5, 12
- Carotenoid biosynthesis: 5, 2
- Tryptophan metabolism: 5, 2
- Glycerophospholipid metabolism: 5, 4
- beta-Alanine metabolism: 5, 9
- Nitrogen metabolism: 5, 8
- Valine, leucine and isoleucine degradation: 5, 3
- Lysine degradation: 4, 4
- Methane metabolism: 4, 6
- Primary bile acid biosynthesis: 4, 2
- Taurine and hypotaurine metabolism: 4, 4
- Phenylpropanoid biosynthesis: 4, 1
- Steroid biosynthesis: 4, 2
- Retinol metabolism: 4, 3
- D-Glutamine and D-glutamate metabolism: 4, 5
- Benzoate degradation: 4, 2
- Galactose metabolism: 4, 7
- Inositol phosphate metabolism: 4, 3
- Limonene and pinene degradation: 3, 2
- Glycerolipid metabolism: 3, 4
- Ascorbate and aldarate metabolism: 3, 8
- Geraniol degradation: 3, 1
- Drug metabolism - other enzymes: 3, 3
- Polycyclic aromatic hydrocarbon degradation: 3, 2
- Chloroalkane and chloroalkene degradation: 3, 5
- Drug metabolism - cytochrome P450: 3, 2
- Chlorocyclohexane and chlorobenzene degradation: 2, 1
- Phosphonate and phosphinate metabolism: 2, 2
- Carbon fixation pathways in prokaryotes: 2, 3
- Fatty Acid Degradation: 2, 3
- Cyanoamino acid metabolism: 2, 2
- Ether lipid metabolism: 2, 1
- Aminobenzoate degradation: 2, 9
- superpathway of chorismate metabolism: 2, 2
- Butanoate metabolism: 2, 15
- Lipid A-core biosynthesis (E. coli K-12): 2, 1
- sophoraflavanone G biosynthesis: 2, 2
- adenosylcobalamin biosynthesis II (aerobic): 2, 2
- D-Alanine metabolism: 2, 1
- aerobic respiration I (cytochrome c): 2, 6
- Xylene degradation: 2, 1
- Sulfur metabolism: 2, 2
- Zeatin biosynthesis: 2, 1
- long-chain fatty acid activation: 2, 14
- Biotin metabolism: 2, 2
- Flavone and flavonol biosynthesis: 1, 1
- superpathway of purines degradation in plants: 1, 1
- Ethylbenzene degradation: 1, 1
- (aminomethyl)phosphonate degradation: 1, 1
- iron reduction and absorption: 1, 1
- citrate lyase activation: 1, 3
- Butirosin and neomycin biosynthesis: 1, 1
- superpathway of phospholipid biosynthesis I (bacteria): 1, 2
- Clavulanic acid biosynthesis: 1, 1
- Lipoic acid metabolism: 1, 1
- succinoglycan biosynthesis: 1, 2
- Indole alkaloid biosynthesis: 1, 1
- DDT degradation: 1, 1
- superoxide radicals degradation: 1, 2
- rubber biosynthesis: 1, 1
- erythro-tetrahydrobiopterin biosynthesis I: 1, 1
- formaldehyde oxidation II (glutathione-dependent): 1, 1
- heterolactic fermentation: 1, 1
- superpathway of phospholipid biosynthesis II (plants): 1, 1
- ATP biosynthesis: 1, 6
- Dioxin degradation: 1, 1
- Penicillin and cephalosporin biosynthesis: 1, 1
- Caprolactam degradation: 1, 1
- 4-hydroxyphenylacetate degradation: 1, 1
- ophiobolin F biosynthesis: 1, 2
- enterobacterial common antigen biosynthesis: 1, 2
- Fluorobenzoate degradation: 1, 1
- Metabolism of xenobiotics by cytochrome P450: 1, 2
- Glycosphingolipid biosynthesis - ganglio series: 1, 1
- L-lysine biosynthesis V: 1, 1
- Sesquiterpenoid and triterpenoid biosynthesis: 1, 1
- Atrazine degradation: 1, 2
- arsenic detoxification (mammals): 1, 1
- superpathway of histidine, purine, and pyrimidine biosynthesis: 1, 1
- sedoheptulose bisphosphate bypass: 1, 2
- pyruvate fermentation to ethanol II: 1, 1
- L-cysteine degradation III: 1, 1
- pentose phosphate pathway (oxidative branch) I: 1, 1
- 2'-deoxymugineic acid phytosiderophore biosynthesis: 1, 3
- D-arabinose degradation II: 1, 0
- L-isoleucine degradation I: 1, 0
- L-leucine degradation I: 1, 0

Biomass reaction GramNegativeBiomass auto biomass: 0.211073 L-Threonine + 0.00309647 S-Adenosyl-L-methionine + 0.285438 L-Lysine + 0.0135644 dGTP + 0.010648 Diisoheptadecanoylphosphatidylglycerol + 0.0135644 dCTP + 0.0761465 L-Cysteine + 0.246697 L-Arginine + 0.0250106 core oligosaccharide lipid A + 0.010648 phosphatidylethanolamine dioctadecanoyl + 0.0184795 dATP + 0.50987 Glycine + 0.00309647 Siroheme + 0.0792636 L-Histidine + 35.5403 H2O + 0.200831 L-Aspartate + 0.00309647 Zn2+ + 0.00309647 Fe2+ + 0.010648 Phosphatidylglycerol dioctadecanoyl + 40.1102 ATP + 0.00309647 Spermidine + RNA transcription + 0.135407 GTP + 0.00309647 fe3 + 0.00309647 NADP + 0.120677 L-Tyrosine + 0.00309647 NAD + 0.00309647 Tetrahydrofolate + 0.010648 Diisoheptadecanoylphosphatidylethanolamine + 0.00309647 Menaquinone 8 + 0.010648 Dianteisoheptadecanoylphosphatidylglycerol + 0.352233 L-Valine + 0.00309647 Mn2+ + 0.00309647 Heme + 0.154519 L-Phenylalanine + 0.00309647 5-Methyltetrahydrofolate + 0.00309647 Ca2+ + 0.010648 Anteisoheptadecanoylcardiolipin (B. subtilis) + 0.375389 L-Leucine + 0.00309647 Putrescine + 0.219088 L-Glutamine + 0.0184795 TTP + 0.00309647 ACP + 0.0250106 Bactoprenyl diphosphate + 0.00309647 Cu2+ + 0.179456 L-Serine + 0.200831 L-Asparagine + 0.00309647 Calomide + 0.010648 Dianteisoheptadecanoylphosphatidylethanolamine + 0.00309647 Sulfate + 0.0908319 UTP + 0.00309647 K+ + 0.010648 Isoheptadecanoylcardiolipin (B. subtilis) + 0.00309647 Pyridoxal phosphate + 0.010648 Stearoylcardiolipin (B. subtilis) + 0.00309647 TPP + 0.219088 L-Glutamate + 0.127801 L-Methionine + 0.00309647 Cl- + 0.00309647 Co2+ + 0.00309647 FAD + 0.0250106 Peptidoglycan polymer (n subunits) + 0.00309647 Riboflavin + 0.0841036 CTP + 0.00309647 GSH + 0.00309647 10-Formyltetrahydrofolate + 0.00309647 CoA + 0.00309647 2-Demethylmenaquinone 8 + Protein biosynthesis + 0.00309647 Mg + 0.427934 L-Alanine + DNA replication + 0.0472019 L-Tryptophan + 0.00309647 Ubiquinone-8 + 0.241799 L-Isoleucine + 0.184355 L-Proline => 0.484606 PPi + 40 H+ + 0.00309647 apo-ACP + 40 ADP + 39.9969 Phosphate + 0.00309647 Cobinamide + 0.0250106 Peptidoglycan polymer (n-1 subunits) + Biomass + 0.00309647 Dimethylbenzimidazole